One subsystem of AGORA2 Salmonella enterica subsp enterica serovar Heidelberg str SL486, a genome-scale metabolic model of Salmonella enterica subsp enterica serovar Heidelberg str SL486, version 2.01: 12 reactions and 20 genes.

reaction | equation | compartment | EC | gene rule | PMID
S-Alkyl-L-cysteine S-oxide alkyl-sulfenate-lyase | S-Alkyl-L-cysteine S-oxide <-> 2-aminoacrylic acid + Alkyl sulfenate | cytosol | - | SEHB_RS12785 or WP_000130270.1 | -
thiol-containing-reductant:hydroperoxide oxidoreductase | 2 Aryl thiol + Hydroperoxide <-> H2O + alcohol + Oxidized thiol-containing reductant (R-S-S-R) | cytosol | - | WP_000152297.1 or WP_001068686.1 | -
2-mercaptoethanesulfonate,acetoacetate:NADP+ oxidoreductase | Acetoacetate + Coenzyme M + NADP+ <-> CO2 + NADPH + 2-(2-Oxopropylthio)ethanesulfonate | cytosol | - | WP_000537407.1 | -
S-Methyl-3-phospho-1-thio-D-glycerate phosphohydrolase | H2O + S-Methyl-3-phospho-1-thio-D-glycerate <-> H+ + S-Methyl-1-thio-D-glycerate + phosphate | cytosol | - | WP_000359657.1 or SEHB_RS07040 | -
Sulfoacetaldehyde acetyltransferase | phosphate + Sulfoacetaldehyde -> Acetyl phosphate + H+ + Sulfite | cytosol | 2.3.3.15 | WP_000132748.1 or SEHB_RS00880 | -
sulfite reductase (NADPH2) | 3 H2O + Hydrogen sulfide + 3 NADP+ <-> 5 H+ + 3 NADPH + Sulfite | cytosol | 1.8.2.2 | SEHB_RS11590 and SEHB_RS11595 | -
Thiosulfate Sulfurtransferase | hydrogen cyanide + thiosulfate(2-) <-> H+ + Sulfite + thiocyanate | cytosol | 2.8.1.1 | SEHB_RS07250 | -
Thiosulfate thiol sulfurtransferase | 2 Reduced glutathione + thiosulfate(2-) <-> Oxidized glutathione + Hydrogen sulfide + Sulfite | cytosol | - | WP_000143859.1 | -
Sulfate adenyltransferase | ATP + GTP + H2O + sulfate -> 5-adenylyl sulfate(2-) + GDP + phosphate + Diphosphate | cytosol | 2.7.7.4 | SEHB_RS11525 and (WP_000372384.1 or SEHB_RS11530) | -
3-Phosphoadenylylsulfate:triglucosyl-1-O-alkyl-2-O-acylglycerol 6-sulfotransferase | alpha-D-Glucosyl-1,6-alpha-D-glucosyl-1,6-alpha-D-glucosyl-1,3-1-O- alkyl-2-O-acylglycerol + Phosphoadenosine phosphosulfate <-> 6-Sulfo-alpha-D-glucosyl-1,6-alpha-D-glucosyl-1,6-alpha-D-glucosyl- 1,3-1-O-alkyl-2-O-acylglycerol + H+ + adenosine 3,5-bismonophosphate(4-) | cytosol | - | WP_000460259.1 or WP_000899644.1 | -
AMP,sulfite:thioredoxin-disulfide oxidoreductase(adenosine-5-phosphosulfate-forming) | H2O + Phosphoadenosine phosphosulfate + Reduced thioredoxin -> AMP + 2 H+ + phosphate + Sulfite + Oxidized thioredoxin | cytosol | 1.8.4.10 | SEHB_RS11585 and unknown gene | -
Thioredoxin reductase (EC 1.8.1.9) | H+ + NADPH + Oxidized thioredoxin <-> NADP+ + Reduced thioredoxin | cytosol | 1.8.1.9 | SEHB_RS03645 | -

Subsystem: Sulfur metabolism